ecModel_batch (SysBioChalmers/EnzymeConstrained_humanModels): Reactions with no subsystem (part 1 of 11)
Organism: Homo sapiens
3253 reactions and 2690 genes.

1. draw_prot_A1L3X0
   33.3559 prot_pool → prot_A1L3X0  (extracellular)
   Genes: ELOVL7

2. draw_prot_A1Z1Q3
   50.0494 prot_pool → prot_A1Z1Q3  (extracellular)
   Genes: MACROD2

3. draw_prot_A2A3K4
   84.456 prot_pool → prot_A2A3K4  (extracellular)
   Genes: PTPDC1

4. draw_prot_A2PYH4
   162.608 prot_pool → prot_A2PYH4  (extracellular)
   Genes: HFM1

5. draw_prot_A2RTX5
   92.6445 prot_pool → prot_A2RTX5  (extracellular)
   Genes: TARS3

6. draw_prot_A2RU49
   41.9327 prot_pool → prot_A2RU49  (extracellular)
   Genes: HYKK

7. draw_prot_A5YM72
   88.484 prot_pool → prot_A5YM72  (extracellular)
   Genes: CARNS1

8. draw_prot_A6NK58
   25.1952 prot_pool → prot_A6NK58  (extracellular)
   Genes: LIPT2

9. draw_prot_A6NKP2
   46.8689 prot_pool → prot_A6NKP2  (extracellular)
   Genes: SDR42E2

10. draw_prot_B0YJ81
   32.3875 prot_pool → prot_B0YJ81  (extracellular)
   Genes: HACD1

11. (No1) (HMR_5288No1)
   pmet_HMR_5288 [cytosol] + 6.61376e-11 prot_B0YJ81 [extracellular] → 175 ADP [cytosol] + 22 alanine [cytosol] + 12 arginine [cytosol] + 12 asparagine [cytosol] + 26 aspartate [cytosol] + 6 cysteine [cytosol] + 15 glutamate [cytosol] + 14 glutamine [cytosol] + 18 glycine [cytosol] + 9 histidine [cytosol] + 12 isoleucine [cytosol] + 39 leucine [cytosol] + 18 lysine [cytosol] + 8 methionine [cytosol] + 20 phenylalanine [cytosol] + 175 Pi [cytosol] + 15 proline [cytosol] + 31 serine [cytosol] + 25 threonine [cytosol] + 7 tryptophan [cytosol] + 13 tyrosine [cytosol] + 28 valine [cytosol]
   Genes: HACD1

12. draw_prot_C9J202
   24.1534 prot_pool → prot_C9J202  (extracellular)
   Genes: ALG1L2

13. draw_prot_C9JRZ8
   36.5366 prot_pool → prot_C9JRZ8  (extracellular)
   Genes: AKR1B15

14. draw_prot_O00116
   72.911 prot_pool → prot_O00116  (extracellular)
   Genes: AGPS

15. draw_prot_O00141
   48.9419 prot_pool → prot_O00141  (extracellular)
   Genes: SGK1

16. draw_prot_O00142
   31.0045 prot_pool → prot_O00142  (extracellular)
   Genes: TK2

17. draw_prot_O00148
   49.1291 prot_pool → prot_O00148  (extracellular)
   Genes: DDX39A

18. draw_prot_O00154
   41.7957 prot_pool → prot_O00154  (extracellular)
   Genes: ACOT7

19. (No5) (HMR_1066No5)
   8.41751e-07 prot_O00154 [extracellular] + pmet_HMR_1066 [cytosol] → 7,8-epoxy-(4Z,10Z)-hexadecadienoic acid [cytosol] + acetyl-CoA [cytosol] + AMP [cytosol] + H+ [cytosol] + H2O2 [cytosol] + NADH [cytosol] + PPi [cytosol]
   Genes: ACOT7

20. (No5) (HMR_1069No5)
   8.41751e-07 prot_O00154 [extracellular] + pmet_HMR_1069 [cytosol] → 10,11-epoxy-(4Z,7Z)-hexadecadienoic acid [cytosol] + acetyl-CoA [cytosol] + AMP [cytosol] + H+ [cytosol] + H2O2 [cytosol] + NADH [cytosol] + PPi [cytosol]
   Genes: ACOT7

21. draw_prot_O00167
   59.2316 prot_pool → prot_O00167  (extracellular)
   Genes: EYA2

22. draw_prot_O00204
   41.3074 prot_pool → prot_O00204  (extracellular)
   Genes: SULT2B1

23. draw_prot_O00217
   23.7049 prot_pool → prot_O00217  (extracellular)
   Genes: NDUFS8

24. draw_prot_O00219
   62.9977 prot_pool → prot_O00219  (extracellular)
   Genes: HAS3

25. draw_prot_O00238
   56.93 prot_pool → prot_O00238  (extracellular)
   Genes: BMPR1B

26. draw_prot_O00311
   63.8876 prot_pool → prot_O00311  (extracellular)
   Genes: CDC7

27. draw_prot_O00329
   119.478 prot_pool → prot_O00329  (extracellular)
   Genes: PIK3CD

28. draw_prot_O00330
   54.122 prot_pool → prot_O00330  (extracellular)
   Genes: PDHX

29. draw_prot_O00338
   34.8797 prot_pool → prot_O00338  (extracellular)
   Genes: SULT1C2

30. draw_prot_O00400
   60.9083 prot_pool → prot_O00400  (extracellular)
   Genes: SLC33A1

31. draw_prot_O00408
   105.716 prot_pool → prot_O00408  (extracellular)
   Genes: PDE2A

32. draw_prot_O00411
   138.62 prot_pool → prot_O00411  (extracellular)
   Genes: POLRMT

33. draw_prot_O00429
   81.8765 prot_pool → prot_O00429  (extracellular)
   Genes: DNM1L

34. (No3) (HMR_4136No3)
   pmet_HMR_4136 + 0.00015873 prot_O00429 → GDP + Pi  (extracellular)
   Genes: DNM1L

35. draw_prot_O00443
   190.678 prot_pool → prot_O00443  (extracellular)
   Genes: PIK3C2A

36. draw_prot_O00444
   108.971 prot_pool → prot_O00444  (extracellular)
   Genes: PLK4

37. draw_prot_O00459
   81.5447 prot_pool → prot_O00459  (extracellular)
   Genes: PIK3R2

38. draw_prot_O00462
   100.894 prot_pool → prot_O00462  (extracellular)
   Genes: MANBA

39. draw_prot_O00469
   84.6845 prot_pool → prot_O00469  (extracellular)
   Genes: PLOD2

40. draw_prot_O00483
   9.36975 prot_pool → prot_O00483  (extracellular)
   Genes: COXFA4

41. draw_prot_O00506
   48.1112 prot_pool → prot_O00506  (extracellular)
   Genes: STK25

42. draw_prot_O00519
   63.0654 prot_pool → prot_O00519  (extracellular)
   Genes: FAAH

43. draw_prot_O00571
   73.2428 prot_pool → prot_O00571  (extracellular)
   Genes: DDX3X

44. draw_prot_O00743
   35.1439 prot_pool → prot_O00743  (extracellular)
   Genes: PPP6C

45. draw_prot_O00746
   20.6585 prot_pool → prot_O00746  (extracellular)
   Genes: NME4

46. draw_prot_O00748
   61.8064 prot_pool → prot_O00748  (extracellular)
   Genes: CES2

47. draw_prot_O00750
   184.766 prot_pool → prot_O00750  (extracellular)
   Genes: PIK3C2B

48. draw_prot_O00754
   113.743 prot_pool → prot_O00754  (extracellular)
   Genes: MAN2B1

49. draw_prot_O00763
   276.539 prot_pool → prot_O00763  (extracellular)
   Genes: ACACB

50. draw_prot_O00764
   35.102 prot_pool → prot_O00764  (extracellular)
   Genes: PDXK

51. draw_prot_O00767
   41.5222 prot_pool → prot_O00767  (extracellular)
   Genes: SCD

52. draw_prot_O14494
   32.1557 prot_pool → prot_O14494  (extracellular)
   Genes: PLPP1

53. draw_prot_O14495
   35.1157 prot_pool → prot_O14495  (extracellular)
   Genes: PLPP3

54. draw_prot_O14521
   17.0429 prot_pool → prot_O14521  (extracellular)
   Genes: SDHD

55. draw_prot_O14522
   162.132 prot_pool → prot_O14522  (extracellular)
   Genes: PTPRT

56. draw_prot_O14556
   44.5008 prot_pool → prot_O14556  (extracellular)
   Genes: GAPDHS

57. draw_prot_O14561
   17.4172 prot_pool → prot_O14561  (extracellular)
   Genes: NDUFAB1

58. draw_prot_O14578
   231.429 prot_pool → prot_O14578  (extracellular)
   Genes: CIT

59. draw_prot_O14595
   30.6638 prot_pool → prot_O14595  (extracellular)
   Genes: CTDSP2

60. draw_prot_O14638
   100.123 prot_pool → prot_O14638  (extracellular)
   Genes: ENPP3

61. UDPglucose Pyrophosphohydrolase (No1) (r0093No1)
   9.85028e-07 prot_O14638 + pmet_r0093 → 2 H+ + UMP + glucose-1-phosphate  (extracellular)
   Genes: ENPP3

62. draw_prot_O14646
   196.686 prot_pool → prot_O14646  (extracellular)
   Genes: CHD1

63. draw_prot_O14647
   211.341 prot_pool → prot_O14647  (extracellular)
   Genes: CHD2

64. draw_prot_O14684
   17.1022 prot_pool → prot_O14684  (extracellular)
   Genes: PTGES

65. draw_prot_O14686
   593.388 prot_pool → prot_O14686  (extracellular)
   Genes: KMT2D

66. draw_prot_O14717
   44.5961 prot_pool → prot_O14717  (extracellular)
   Genes: TRDMT1

67. draw_prot_O14730
   59.0924 prot_pool → prot_O14730  (extracellular)
   Genes: RIOK3

68. draw_prot_O14732
   31.3207 prot_pool → prot_O14732  (extracellular)
   Genes: IMPA2

69. draw_prot_O14733
   47.4846 prot_pool → prot_O14733  (extracellular)
   Genes: MAP2K7

70. draw_prot_O14734
   35.914 prot_pool → prot_O14734  (extracellular)
   Genes: ACOT8

71. (No6) (HMR_1066No6)
   1.59642e-07 prot_O14734 [extracellular] + pmet_HMR_1066 [cytosol] → 7,8-epoxy-(4Z,10Z)-hexadecadienoic acid [cytosol] + acetyl-CoA [cytosol] + AMP [cytosol] + H+ [cytosol] + H2O2 [cytosol] + NADH [cytosol] + PPi [cytosol]
   Genes: ACOT8

72. (No6) (HMR_1069No6)
   1.59642e-07 prot_O14734 [extracellular] + pmet_HMR_1069 [cytosol] → 10,11-epoxy-(4Z,7Z)-hexadecadienoic acid [cytosol] + acetyl-CoA [cytosol] + AMP [cytosol] + H+ [cytosol] + H2O2 [cytosol] + NADH [cytosol] + PPi [cytosol]
   Genes: ACOT8

73. draw_prot_O14735
   23.5387 prot_pool → prot_O14735  (extracellular)
   Genes: CDIPT

74. draw_prot_O14756
   35.9653 prot_pool → prot_O14756  (extracellular)
   Genes: HSD17B6

75. draw_prot_O14757
   54.4331 prot_pool → prot_O14757  (extracellular)
   Genes: CHEK1

76. draw_prot_O14772
   66.5982 prot_pool → prot_O14772  (extracellular)
   Genes: FPGT

77. draw_prot_O14773
   61.2474 prot_pool → prot_O14773  (extracellular)
   Genes: TPP1

78. (No14) (HMR_5261No14)
   pmet_HMR_5261 [lysosome] + 6.66773e-06 prot_O14773 [extracellular] → 211 ADP [lysosome] + 34 alanine [lysosome] + 16 arginine [lysosome] + 19 asparagine [lysosome] + 25 aspartate [lysosome] + 3 cysteine [lysosome] + 29 glutamate [lysosome] + 17 glutamine [lysosome] + 16 glycine [lysosome] + 9 histidine [lysosome] + 20 isoleucine [lysosome] + 59 leucine [lysosome] + 26 lysine [lysosome] + 14 methionine [lysosome] + 25 phenylalanine [lysosome] + 211 Pi [lysosome] + 16 proline [lysosome] + 30 serine [lysosome] + 29 threonine [lysosome] + 3 tryptophan [lysosome] + 9 tyrosine [lysosome] + 24 valine [lysosome]
   Genes: TPP1

79. (No14) (HMR_5263No14)
   6.66773e-06 prot_O14773 [extracellular] + pmet_HMR_5263 [lysosome] → 209 ADP [lysosome] + 26 alanine [lysosome] + 7 arginine [lysosome] + 19 asparagine [lysosome] + 24 aspartate [lysosome] + 3 cysteine [lysosome] + 32 glutamate [lysosome] + 18 glutamine [lysosome] + 24 glycine [lysosome] + 13 histidine [lysosome] + 20 isoleucine [lysosome] + 51 leucine [lysosome] + 34 lysine [lysosome] + 10 methionine [lysosome] + 27 phenylalanine [lysosome] + 209 Pi [lysosome] + 19 proline [lysosome] + 25 serine [lysosome] + 30 threonine [lysosome] + 3 tryptophan [lysosome] + 6 tyrosine [lysosome] + 27 valine [lysosome]
   Genes: TPP1

80. (No14) (HMR_5274No14)
   6.66773e-06 prot_O14773 [extracellular] + pmet_HMR_5274 [lysosome] → 203 ADP [lysosome] + 30 alanine [lysosome] + 9 arginine [lysosome] + 21 asparagine [lysosome] + 25 aspartate [lysosome] + 12 cysteine [lysosome] + 25 glutamate [lysosome] + 17 glutamine [lysosome] + 31 glycine [lysosome] + 13 histidine [lysosome] + 18 isoleucine [lysosome] + 31 leucine [lysosome] + 35 lysine [lysosome] + 5 methionine [lysosome] + 8 phenylalanine [lysosome] + 203 Pi [lysosome] + 21 proline [lysosome] + 18 serine [lysosome] + 22 threonine [lysosome] + 8 tryptophan [lysosome] + 21 tyrosine [lysosome] + 36 valine [lysosome]
   Genes: TPP1

81. (No14) (HMR_5282No14)
   6.66773e-06 prot_O14773 [extracellular] + pmet_HMR_5282 [lysosome] → 158 ADP [lysosome] + 39 alanine [lysosome] + 34 arginine [lysosome] + asparagine [lysosome] + 11 aspartate [lysosome] + 2 cysteine [lysosome] + 40 glutamate [lysosome] + 32 glutamine [lysosome] + 18 glycine [lysosome] + 2 histidine [lysosome] + 2 isoleucine [lysosome] + 41 leucine [lysosome] + 13 lysine [lysosome] + 8 methionine [lysosome] + 4 phenylalanine [lysosome] + 158 Pi [lysosome] + 8 proline [lysosome] + 14 serine [lysosome] + 12 threonine [lysosome] + 8 tryptophan [lysosome] + 4 tyrosine [lysosome] + 24 valine [lysosome]
   Genes: TPP1

82. (No14) (HMR_5284No14)
   6.66773e-06 prot_O14773 [extracellular] + pmet_HMR_5284 [lysosome] → 133 ADP [lysosome] + 23 alanine [lysosome] + 17 arginine [lysosome] + 5 asparagine [lysosome] + 16 aspartate [lysosome] + 30 glutamate [lysosome] + 19 glutamine [lysosome] + 11 glycine [lysosome] + 6 histidine [lysosome] + 41 leucine [lysosome] + 22 lysine [lysosome] + 4 methionine [lysosome] + 8 phenylalanine [lysosome] + 133 Pi [lysosome] + 10 proline [lysosome] + 16 serine [lysosome] + 12 threonine [lysosome] + 5 tryptophan [lysosome] + 7 tyrosine [lysosome] + 15 valine [lysosome]
   Genes: TPP1

83. draw_prot_O14792
   35.7727 prot_pool → prot_O14792  (extracellular)
   Genes: HS3ST1

84. draw_prot_O14802
   155.64 prot_pool → prot_O14802  (extracellular)
   Genes: POLR3A

85. draw_prot_O14832
   38.5378 prot_pool → prot_O14832  (extracellular)
   Genes: PHYH

86. draw_prot_O14841
   137.456 prot_pool → prot_O14841  (extracellular)
   Genes: OPLAH

87. draw_prot_O14880
   16.5161 prot_pool → prot_O14880  (extracellular)
   Genes: MGST3

88. draw_prot_O14920
   86.5632 prot_pool → prot_O14920  (extracellular)
   Genes: IKBKB

89. draw_prot_O14936
   105.122 prot_pool → prot_O14936  (extracellular)
   Genes: CASK

90. draw_prot_O14939
   105.986 prot_pool → prot_O14939  (extracellular)
   Genes: PLD2

91. Formation of O-Arachidonoyl Ethanolamine (No2) (ARACHETHNo2)
   0.000298686 prot_O14939 + pmet_ARACHETH → H+ + phosphatidate-LD-TAG pool + O-Arachidonoyl Ethanolamine  (extracellular)
   Genes: PLD2

92. Formation of C12:0-Ethanolamide (No2) (DIDECAETHNo2)
   0.000298686 prot_O14939 + pmet_DIDECAETH → phosphatidate-LD-TAG pool + C12:0-Ethanolamide, Didecanoyl Ethanolamide  (extracellular)
   Genes: PLD2

93. Formation of Dihomo-Gamma-Linolenoyl Ethanolamide (No2) (DIHOLINETHNo2)
   0.000298686 prot_O14939 + pmet_DIHOLINETH → phosphatidate-LD-TAG pool + Dihomo-Gamma-Linolenoyl Ethanolamide  (extracellular)
   Genes: PLD2

94. Formation of Docosahexaenoyl Ethanolamide (No2) (DOCOHEXETHcNo2)
   0.000298686 prot_O14939 + pmet_DOCOHEXETHc → phosphatidate-LD-TAG pool + Docosahexaenoyl Ethanolamide  (extracellular)
   Genes: PLD2

95. Formation of Docosatetraenoyl Ethanolamide (22:4, Delta 7, 10, 13, 16) (No2) (DOCTETETHNo2)
   0.000298686 prot_O14939 + pmet_DOCTETETH → phosphatidate-LD-TAG pool + Docosatetraenoyl Ethanolamide (22:4, Delta 7, 10, 13, 16)  (extracellular)
   Genes: PLD2

96. Formation of Heptadecanoyl Thanolamide (C17:0) (No2) (HEPDECETHNo2)
   0.000298686 prot_O14939 + pmet_HEPDECETH → phosphatidate-LD-TAG pool + Heptadecanoyl Thanolamide (C17:0)  (extracellular)
   Genes: PLD2

97. Formation of C16:1-Ethanolamide (No2) (HEXDECEETHNo2)
   0.000298686 prot_O14939 + pmet_HEXDECEETH → phosphatidate-LD-TAG pool + Hexadecenoyl Ethanolamide, C16:1-Ethanolamide (Delta 9)  (extracellular)
   Genes: PLD2

98. Formation of Oleoyl Ethanolamide (No2) (OLEETHNo2)
   0.000298686 prot_O14939 + pmet_OLEETH → phosphatidate-LD-TAG pool + Oleoyl Ethanolamide  (extracellular)
   Genes: PLD2

99. Formation of Linoleoyl Ethanolamide (No2) (PELINETHNo2)
   0.000298686 prot_O14939 + pmet_PELINETH → phosphatidate-LD-TAG pool + Linoleoyl Ethanolamide  (extracellular)
   Genes: PLD2

100. Formation of Pentadecanoyl Thanolamide (C15:0) (No2) (PENDECAETHNo2)
   0.000298686 prot_O14939 + pmet_PENDECAETH → phosphatidate-LD-TAG pool + Pentadecanoyl Thanolamide (C15:0)  (extracellular)
   Genes: PLD2

101. Formation of Palmitoylethanolamide (No2) (PEPALMNo2)
   0.000298686 prot_O14939 + pmet_PEPALM → phosphatidate-LD-TAG pool + Palmitoylethanolamide  (extracellular)
   Genes: PLD2

102. Formation of Stearoyl Ethanolamide (No2) (STEETHNo2)
   0.000298686 prot_O14939 + pmet_STEETH → phosphatidate-LD-TAG pool + Stearoyl Ethanolamide  (extracellular)
   Genes: PLD2

103. Formation of C14:0-Ethanolamide (No2) (TETDECAETHNo2)
   0.000298686 prot_O14939 + pmet_TETDECAETH → phosphatidate-LD-TAG pool + C14:0-Ethanolamide, Tetradecanoyl Ethanolamide  (extracellular)
   Genes: PLD2

104. Formation of C13:0-Ethanolamide (No2) (TRIDECETHNo2)
   0.000298686 prot_O14939 + pmet_TRIDECETH → phosphatidate-LD-TAG pool + Tridecanoyl Thanolamide (C13:0)  (extracellular)
   Genes: PLD2

105. draw_prot_O14949
   9.90623 prot_pool → prot_O14949  (extracellular)
   Genes: UQCRQ

106. draw_prot_O14957
   6.56958 prot_pool → prot_O14957  (extracellular)
   Genes: UQCR11

107. draw_prot_O14965
   45.8089 prot_pool → prot_O14965  (extracellular)
   Genes: AURKA

108. draw_prot_O14975
   70.3115 prot_pool → prot_O14975  (extracellular)
   Genes: SLC27A2

109. (No14) (HMR_1066No14)
   0.00957854 prot_O14975 [extracellular] + pmet_HMR_1066 [cytosol] → 7,8-epoxy-(4Z,10Z)-hexadecadienoic acid [cytosol] + acetyl-CoA [cytosol] + AMP [cytosol] + H+ [cytosol] + H2O2 [cytosol] + NADH [cytosol] + PPi [cytosol]
   Genes: SLC27A2

110. (No14) (HMR_1069No14)
   0.00957854 prot_O14975 [extracellular] + pmet_HMR_1069 [cytosol] → 10,11-epoxy-(4Z,7Z)-hexadecadienoic acid [cytosol] + acetyl-CoA [cytosol] + AMP [cytosol] + H+ [cytosol] + H2O2 [cytosol] + NADH [cytosol] + PPi [cytosol]
   Genes: SLC27A2

111. draw_prot_O14976
   143.19 prot_pool → prot_O14976  (extracellular)
   Genes: GAK

112. draw_prot_O14983
   110.251 prot_pool → prot_O14983  (extracellular)
   Genes: ATP2A1

113. draw_prot_O14986
   61.0357 prot_pool → prot_O14986  (extracellular)
   Genes: PIP5K1B

114. draw_prot_O15021
   284.376 prot_pool → prot_O15021  (extracellular)
   Genes: MAST4

115. draw_prot_O15047
   186.033 prot_pool → prot_O15047  (extracellular)
   Genes: SETD1A

116. draw_prot_O15056
   165.537 prot_pool → prot_O15056  (extracellular)
   Genes: SYNJ2

117. draw_prot_O15066
   85.1242 prot_pool → prot_O15066  (extracellular)
   Genes: KIF3B

118. draw_prot_O15067
   144.733 prot_pool → prot_O15067  (extracellular)
   Genes: PFAS

119. draw_prot_O15075
   82.2232 prot_pool → prot_O15075  (extracellular)
   Genes: DCLK1

120. draw_prot_O15111
   84.6389 prot_pool → prot_O15111  (extracellular)
   Genes: CHUK

121. draw_prot_O15120
   30.9141 prot_pool → prot_O15120  (extracellular)
   Genes: AGPAT2

122. draw_prot_O15121
   37.8657 prot_pool → prot_O15121  (extracellular)
   Genes: DEGS1

123. draw_prot_O15160
   39.2494 prot_pool → prot_O15160  (extracellular)
   Genes: POLR1C

124. draw_prot_O15194
   31.1284 prot_pool → prot_O15194  (extracellular)
   Genes: CTDSPL

125. draw_prot_O15217
   25.7038 prot_pool → prot_O15217  (extracellular)
   Genes: GSTA4

126. draw_prot_O15228
   77.1871 prot_pool → prot_O15228  (extracellular)
   Genes: GNPAT

127. draw_prot_O15229
   55.8096 prot_pool → prot_O15229  (extracellular)
   Genes: KMO

128. draw_prot_O15239
   8.0723 prot_pool → prot_O15239  (extracellular)
   Genes: NDUFA1

129. draw_prot_O15254
   77.6285 prot_pool → prot_O15254  (extracellular)
   Genes: ACOX3

130. (No4) (HMR_1066No4)
   12.8601 prot_O15254 [extracellular] + pmet_HMR_1066 [cytosol] → 7,8-epoxy-(4Z,10Z)-hexadecadienoic acid [cytosol] + acetyl-CoA [cytosol] + AMP [cytosol] + H+ [cytosol] + H2O2 [cytosol] + NADH [cytosol] + PPi [cytosol]
   Genes: ACOX3

131. (No4) (HMR_1069No4)
   12.8601 prot_O15254 [extracellular] + pmet_HMR_1069 [cytosol] → 10,11-epoxy-(4Z,7Z)-hexadecadienoic acid [cytosol] + acetyl-CoA [cytosol] + AMP [cytosol] + H+ [cytosol] + H2O2 [cytosol] + NADH [cytosol] + PPi [cytosol]
   Genes: ACOX3

132. draw_prot_O15264
   42.0892 prot_pool → prot_O15264  (extracellular)
   Genes: MAPK13

133. draw_prot_O15269
   52.7434 prot_pool → prot_O15269  (extracellular)
   Genes: SPTLC1

134. draw_prot_O15270
   62.9236 prot_pool → prot_O15270  (extracellular)
   Genes: SPTLC2

135. draw_prot_O15294
   116.924 prot_pool → prot_O15294  (extracellular)
   Genes: OGT

136. draw_prot_O15296
   75.8562 prot_pool → prot_O15296  (extracellular)
   Genes: ALOX15B

137. draw_prot_O15297
   66.6747 prot_pool → prot_O15297  (extracellular)
   Genes: PPM1D

138. draw_prot_O15305
   28.0818 prot_pool → prot_O15305  (extracellular)
   Genes: ENSG00000140650

139. draw_prot_O15318
   25.9141 prot_pool → prot_O15318  (extracellular)
   Genes: POLR3G

140. draw_prot_O15327
   104.737 prot_pool → prot_O15327  (extracellular)
   Genes: INPP4B

141. draw_prot_O15342
   9.37428 prot_pool → prot_O15342  (extracellular)
   Genes: ATP6V0E1

142. draw_prot_O15355
   59.271 prot_pool → prot_O15355  (extracellular)
   Genes: PPM1G

143. draw_prot_O15357
   138.598 prot_pool → prot_O15357  (extracellular)
   Genes: INPPL1

144. draw_prot_O15382
   44.2874 prot_pool → prot_O15382  (extracellular)
   Genes: BCAT2

145. draw_prot_O15439
   149.525 prot_pool → prot_O15439  (extracellular)
   Genes: ABCC4

146. draw_prot_O15440
   160.659 prot_pool → prot_O15440  (extracellular)
   Genes: ABCC5

147. draw_prot_O15460
   60.9013 prot_pool → prot_O15460  (extracellular)
   Genes: P4HA2

148. draw_prot_O15466
   43.8944 prot_pool → prot_O15466  (extracellular)
   Genes: ST8SIA5

149. draw_prot_O15488
   55.1834 prot_pool → prot_O15488  (extracellular)
   Genes: GYG2

150. draw_prot_O15496
   18.1531 prot_pool → prot_O15496  (extracellular)
   Genes: PLA2G10

151. Phospholipase A2 (No1) (PLA2_2eNo1)
   1.32749e-08 prot_O15496 + pmet_PLA2_2e → H+ + 2-lysolecithin pool + R Total 2 Position  (extracellular)
   Genes: PLA2G10

152. draw_prot_O15498
   22.4173 prot_pool → prot_O15498  (extracellular)
   Genes: YKT6

153. draw_prot_O15504
   44.8712 prot_pool → prot_O15504  (extracellular)
   Genes: NUP42

154. draw_prot_O15514
   16.3111 prot_pool → prot_O15514  (extracellular)
   Genes: POLR2D

155. draw_prot_O15528
   56.5037 prot_pool → prot_O15528  (extracellular)
   Genes: CYP27B1

156. draw_prot_O15530
   63.1512 prot_pool → prot_O15530  (extracellular)
   Genes: PDPK1

157. draw_prot_O15540
   14.8887 prot_pool → prot_O15540  (extracellular)
   Genes: FABP7

158. draw_prot_O43143
   90.9322 prot_pool → prot_O43143  (extracellular)
   Genes: DHX15

159. draw_prot_O43172
   58.4486 prot_pool → prot_O43172  (extracellular)
   Genes: PRPF4

160. draw_prot_O43174
   56.1982 prot_pool → prot_O43174  (extracellular)
   Genes: CYP26A1

161. draw_prot_O43175
   56.65 prot_pool → prot_O43175  (extracellular)
   Genes: PHGDH

162. draw_prot_O43181
   20.1078 prot_pool → prot_O43181  (extracellular)
   Genes: NDUFS4

163. draw_prot_O43187
   69.4328 prot_pool → prot_O43187  (extracellular)
   Genes: IRAK2

164. draw_prot_O43252
   70.8324 prot_pool → prot_O43252  (extracellular)
   Genes: PAPSS1

165. draw_prot_O43272
   68.0015 prot_pool → prot_O43272  (extracellular)
   Genes: PRODH

166. draw_prot_O43280
   66.5671 prot_pool → prot_O43280  (extracellular)
   Genes: TREH

167. (No1) (HMR_4837No1)
   pmet_HMR_4837 + 4.19604e-07 prot_O43280 → 2 glucose  (extracellular)
   Genes: TREH

168. draw_prot_O43283
   108.295 prot_pool → prot_O43283  (extracellular)
   Genes: MAP3K13

169. draw_prot_O43286
   45.1181 prot_pool → prot_O43286  (extracellular)
   Genes: B4GALT5

170. draw_prot_O43292
   67.6228 prot_pool → prot_O43292  (extracellular)
   Genes: GPAA1

171. draw_prot_O43293
   52.5351 prot_pool → prot_O43293  (extracellular)
   Genes: DAPK3

172. draw_prot_O43306
   130.614 prot_pool → prot_O43306  (extracellular)
   Genes: ADCY6

173. draw_prot_O43314
   140.405 prot_pool → prot_O43314  (extracellular)
   Genes: PPIP5K2

174. draw_prot_O43318
   67.1956 prot_pool → prot_O43318  (extracellular)
   Genes: MAP3K7

175. draw_prot_O43353
   61.1945 prot_pool → prot_O43353  (extracellular)
   Genes: RIPK2

176. draw_prot_O43426
   173.102 prot_pool → prot_O43426  (extracellular)
   Genes: SYNJ1

177. draw_prot_O43451
   209.85 prot_pool → prot_O43451  (extracellular)
   Genes: MGAM

178. (No4) (HMR_3989No4)
   pmet_HMR_3989 + 5.34188e-06 prot_O43451 → 2 glucose  (extracellular)
   Genes: MGAM

179. (No3) (HMR_4303No3)
   3.28731e-07 prot_O43451 + pmet_HMR_4303 → fructose + glucose  (extracellular)
   Genes: MGAM

180. draw_prot_O43463
   47.907 prot_pool → prot_O43463  (extracellular)
   Genes: SUV39H1

181. draw_prot_O43488
   39.5887 prot_pool → prot_O43488  (extracellular)
   Genes: AKR7A2

182. draw_prot_O43505
   47.1187 prot_pool → prot_O43505  (extracellular)
   Genes: B4GAT1

183. draw_prot_O43520
   143.694 prot_pool → prot_O43520  (extracellular)
   Genes: ATP8B1

184. draw_prot_O43529
   42.2064 prot_pool → prot_O43529  (extracellular)
   Genes: CHST10

185. draw_prot_O43570
   39.4506 prot_pool → prot_O43570  (extracellular)
   Genes: CA12

186. (No1) (HMR_5407No1)
   pmet_HMR_5407 + 6.61376e-11 prot_O43570 → carbonate  (extracellular)
   Genes: CA12

187. (reversible) (No1) (HMR_5407_REVNo1)
   6.61376e-11 prot_O43570 + pmet_HMR_5407_REV → CO2 + H2O  (extracellular)
   Genes: CA12

188. draw_prot_O43674
   21.7501 prot_pool → prot_O43674  (extracellular)
   Genes: NDUFB5

189. draw_prot_O43676
   11.4018 prot_pool → prot_O43676  (extracellular)
   Genes: NDUFB3

190. draw_prot_O43677
   8.73419 prot_pool → prot_O43677  (extracellular)
   Genes: NDUFC1

191. draw_prot_O43678
   10.9215 prot_pool → prot_O43678  (extracellular)
   Genes: NDUFA2

192. draw_prot_O43683
   122.374 prot_pool → prot_O43683  (extracellular)
   Genes: BUB1

193. draw_prot_O43688
   32.5735 prot_pool → prot_O43688  (extracellular)
   Genes: PLPP2

194. draw_prot_O43704
   34.8988 prot_pool → prot_O43704  (extracellular)
   Genes: SULT1B1

195. draw_prot_O43708
   24.2121 prot_pool → prot_O43708  (extracellular)
   Genes: GSTZ1

196. draw_prot_O43741
   30.302 prot_pool → prot_O43741  (extracellular)
   Genes: PRKAB2

197. draw_prot_O43747
   91.3508 prot_pool → prot_O43747  (extracellular)
   Genes: AP1G1

198. draw_prot_O43766
   41.9106 prot_pool → prot_O43766  (extracellular)
   Genes: LIAS

199. draw_prot_O43776
   62.9423 prot_pool → prot_O43776  (extracellular)
   Genes: NARS1

200. draw_prot_O43781
   65.7132 prot_pool → prot_O43781  (extracellular)
   Genes: DYRK3

201. draw_prot_O43820
   46.5008 prot_pool → prot_O43820  (extracellular)
   Genes: HYAL3

202. draw_prot_O43822
   28.3401 prot_pool → prot_O43822  (extracellular)
   Genes: CFAP410

203. draw_prot_O43825
   49.2129 prot_pool → prot_O43825  (extracellular)
   Genes: B3GALT2

204. draw_prot_O43837
   42.1833 prot_pool → prot_O43837  (extracellular)
   Genes: IDH3B

205. draw_prot_O43861
   129.302 prot_pool → prot_O43861  (extracellular)
   Genes: ATP9B

206. draw_prot_O43865
   58.9508 prot_pool → prot_O43865  (extracellular)
   Genes: AHCYL1

207. draw_prot_O43909
   104.748 prot_pool → prot_O43909  (extracellular)
   Genes: EXTL3

208. draw_prot_O43916
   46.7143 prot_pool → prot_O43916  (extracellular)
   Genes: CHST1

209. draw_prot_O43920
   12.5174 prot_pool → prot_O43920  (extracellular)
   Genes: NDUFS5

210. draw_prot_O43924
   17.4198 prot_pool → prot_O43924  (extracellular)
   Genes: PDE6D

211. draw_prot_O60218
   36.0191 prot_pool → prot_O60218  (extracellular)
   Genes: AKR1B10

212. draw_prot_O60229
   340.171 prot_pool → prot_O60229  (extracellular)
   Genes: KALRN

213. draw_prot_O60231
   119.262 prot_pool → prot_O60231  (extracellular)
   Genes: DHX16

214. draw_prot_O60240
   55.99 prot_pool → prot_O60240  (extracellular)
   Genes: PLIN1

215. draw_prot_O60243
   48.2257 prot_pool → prot_O60243  (extracellular)
   Genes: HS6ST1

216. draw_prot_O60266
   128.959 prot_pool → prot_O60266  (extracellular)
   Genes: ADCY3

217. draw_prot_O60285
   74.3048 prot_pool → prot_O60285  (extracellular)
   Genes: NUAK1

218. draw_prot_O60307
   143.137 prot_pool → prot_O60307  (extracellular)
   Genes: MAST3

219. draw_prot_O60312
   167.687 prot_pool → prot_O60312  (extracellular)
   Genes: ATP10A

220. draw_prot_O60331
   73.2594 prot_pool → prot_O60331  (extracellular)
   Genes: PIP5K1C

221. draw_prot_O60346
   184.671 prot_pool → prot_O60346  (extracellular)
   Genes: PHLPP1

222. draw_prot_O60423
   146.751 prot_pool → prot_O60423  (extracellular)
   Genes: ATP8B3

223. draw_prot_O60427
   51.9637 prot_pool → prot_O60427  (extracellular)
   Genes: FADS1

224. draw_prot_O60476
   73.0028 prot_pool → prot_O60476  (extracellular)
   Genes: MAN1A2

225. draw_prot_O60488
   79.1872 prot_pool → prot_O60488  (extracellular)
   Genes: ACSL4

226. draw_prot_O60494
   398.732 prot_pool → prot_O60494  (extracellular)
   Genes: CUBN

227. draw_prot_O60503
   150.699 prot_pool → prot_O60503  (extracellular)
   Genes: ADCY9

228. draw_prot_O60512
   43.9278 prot_pool → prot_O60512  (extracellular)
   Genes: B4GALT3

229. draw_prot_O60513
   40.0406 prot_pool → prot_O60513  (extracellular)
   Genes: B4GALT4

230. draw_prot_O60543
   24.6865 prot_pool → prot_O60543  (extracellular)
   Genes: CIDEA

231. draw_prot_O60547
   41.9492 prot_pool → prot_O60547  (extracellular)
   Genes: GMDS

232. draw_prot_O60566
   119.544 prot_pool → prot_O60566  (extracellular)
   Genes: BUB1B

233. draw_prot_O60568
   84.7844 prot_pool → prot_O60568  (extracellular)
   Genes: PLOD3

234. draw_prot_O60658
   93.3032 prot_pool → prot_O60658  (extracellular)
   Genes: PDE8A

235. draw_prot_O60671
   31.8269 prot_pool → prot_O60671  (extracellular)
   Genes: RAD1

236. draw_prot_O60673
   352.773 prot_pool → prot_O60673  (extracellular)
   Genes: REV3L

237. draw_prot_O60674
   130.672 prot_pool → prot_O60674  (extracellular)
   Genes: JAK2

238. draw_prot_O60701
   55.0235 prot_pool → prot_O60701  (extracellular)
   Genes: UGDH

239. draw_prot_O60725
   31.9377 prot_pool → prot_O60725  (extracellular)
   Genes: ICMT

240. draw_prot_O60729
   56.801 prot_pool → prot_O60729  (extracellular)
   Genes: CDC14B

241. draw_prot_O60733
   89.9023 prot_pool → prot_O60733  (extracellular)
   Genes: PLA2G6

242. draw_prot_O60760
   23.3436 prot_pool → prot_O60760  (extracellular)
   Genes: HPGDS

243. draw_prot_O60762
   29.634 prot_pool → prot_O60762  (extracellular)
   Genes: DPM1

244. draw_prot_O60825
   58.4762 prot_pool → prot_O60825  (extracellular)
   Genes: PFKFB2

245. draw_prot_O60906
   47.6452 prot_pool → prot_O60906  (extracellular)
   Genes: SMPD2

246. draw_prot_O60909
   41.972 prot_pool → prot_O60909  (extracellular)
   Genes: B4GALT2

247. draw_prot_O60911
   37.3289 prot_pool → prot_O60911  (extracellular)
   Genes: CTSV

248. (No10) (HMR_5261No10)
   pmet_HMR_5261 [lysosome] + 1.78063e-06 prot_O60911 [extracellular] → 211 ADP [lysosome] + 34 alanine [lysosome] + 16 arginine [lysosome] + 19 asparagine [lysosome] + 25 aspartate [lysosome] + 3 cysteine [lysosome] + 29 glutamate [lysosome] + 17 glutamine [lysosome] + 16 glycine [lysosome] + 9 histidine [lysosome] + 20 isoleucine [lysosome] + 59 leucine [lysosome] + 26 lysine [lysosome] + 14 methionine [lysosome] + 25 phenylalanine [lysosome] + 211 Pi [lysosome] + 16 proline [lysosome] + 30 serine [lysosome] + 29 threonine [lysosome] + 3 tryptophan [lysosome] + 9 tyrosine [lysosome] + 24 valine [lysosome]
   Genes: CTSV

249. (No10) (HMR_5263No10)
   1.78063e-06 prot_O60911 [extracellular] + pmet_HMR_5263 [lysosome] → 209 ADP [lysosome] + 26 alanine [lysosome] + 7 arginine [lysosome] + 19 asparagine [lysosome] + 24 aspartate [lysosome] + 3 cysteine [lysosome] + 32 glutamate [lysosome] + 18 glutamine [lysosome] + 24 glycine [lysosome] + 13 histidine [lysosome] + 20 isoleucine [lysosome] + 51 leucine [lysosome] + 34 lysine [lysosome] + 10 methionine [lysosome] + 27 phenylalanine [lysosome] + 209 Pi [lysosome] + 19 proline [lysosome] + 25 serine [lysosome] + 30 threonine [lysosome] + 3 tryptophan [lysosome] + 6 tyrosine [lysosome] + 27 valine [lysosome]
   Genes: CTSV

250. (No10) (HMR_5274No10)
   1.78063e-06 prot_O60911 [extracellular] + pmet_HMR_5274 [lysosome] → 203 ADP [lysosome] + 30 alanine [lysosome] + 9 arginine [lysosome] + 21 asparagine [lysosome] + 25 aspartate [lysosome] + 12 cysteine [lysosome] + 25 glutamate [lysosome] + 17 glutamine [lysosome] + 31 glycine [lysosome] + 13 histidine [lysosome] + 18 isoleucine [lysosome] + 31 leucine [lysosome] + 35 lysine [lysosome] + 5 methionine [lysosome] + 8 phenylalanine [lysosome] + 203 Pi [lysosome] + 21 proline [lysosome] + 18 serine [lysosome] + 22 threonine [lysosome] + 8 tryptophan [lysosome] + 21 tyrosine [lysosome] + 36 valine [lysosome]
   Genes: CTSV

251. (No10) (HMR_5282No10)
   1.78063e-06 prot_O60911 [extracellular] + pmet_HMR_5282 [lysosome] → 158 ADP [lysosome] + 39 alanine [lysosome] + 34 arginine [lysosome] + asparagine [lysosome] + 11 aspartate [lysosome] + 2 cysteine [lysosome] + 40 glutamate [lysosome] + 32 glutamine [lysosome] + 18 glycine [lysosome] + 2 histidine [lysosome] + 2 isoleucine [lysosome] + 41 leucine [lysosome] + 13 lysine [lysosome] + 8 methionine [lysosome] + 4 phenylalanine [lysosome] + 158 Pi [lysosome] + 8 proline [lysosome] + 14 serine [lysosome] + 12 threonine [lysosome] + 8 tryptophan [lysosome] + 4 tyrosine [lysosome] + 24 valine [lysosome]
   Genes: CTSV

252. (No10) (HMR_5284No10)
   1.78063e-06 prot_O60911 [extracellular] + pmet_HMR_5284 [lysosome] → 133 ADP [lysosome] + 23 alanine [lysosome] + 17 arginine [lysosome] + 5 asparagine [lysosome] + 16 aspartate [lysosome] + 30 glutamate [lysosome] + 19 glutamine [lysosome] + 11 glycine [lysosome] + 6 histidine [lysosome] + 41 leucine [lysosome] + 22 lysine [lysosome] + 4 methionine [lysosome] + 8 phenylalanine [lysosome] + 133 Pi [lysosome] + 10 proline [lysosome] + 16 serine [lysosome] + 12 threonine [lysosome] + 5 tryptophan [lysosome] + 7 tyrosine [lysosome] + 15 valine [lysosome]
   Genes: CTSV

253. draw_prot_O75038
   154.668 prot_pool → prot_O75038  (extracellular)
   Genes: PLCH2

254. draw_prot_O75061
   99.9958 prot_pool → prot_O75061  (extracellular)
   Genes: DNAJC6

255. draw_prot_O75063
   46.4321 prot_pool → prot_O75063  (extracellular)
   Genes: FAM20B

256. draw_prot_O75106
   83.6727 prot_pool → prot_O75106  (extracellular)
   Genes: AOC2

257. (No3) (HMR_4423No3)
   pmet_HMR_4423 + 2.52525e-06 prot_O75106 → 4-aminobutanal + H2O2 + NH3  (extracellular)
   Genes: AOC2

258. (No3) (HMR_6932No3)
   2.52525e-06 prot_O75106 + pmet_HMR_6932 → H2O2 + NH3 + spermine monoaldehyde  (extracellular)
   Genes: AOC2

259. (No3) (HMR_6935No3)
   2.52525e-06 prot_O75106 + pmet_HMR_6935 → H2O2 + NH3 + spermine dialdehyde  (extracellular)
   Genes: AOC2

260. (No3) (HMR_6942No3)
   2.52525e-06 prot_O75106 + pmet_HMR_6942 → H2O2 + NH3 + spermidine monoaldehyde 1  (extracellular)
   Genes: AOC2

261. (No3) (HMR_6945No3)
   2.52525e-06 prot_O75106 + pmet_HMR_6945 → H2O2 + NH3 + spermidine monoaldehyde 2  (extracellular)
   Genes: AOC2

262. (No3) (HMR_6948No3)
   2.52525e-06 prot_O75106 + pmet_HMR_6948 → H2O2 + NH3 + spermidine dialdehyde  (extracellular)
   Genes: AOC2

263. (No3) (HMR_6951No3)
   2.52525e-06 prot_O75106 + pmet_HMR_6951 → H2O2 + NH3 + spermidine dialdehyde  (extracellular)
   Genes: AOC2

264. draw_prot_O75110
   118.581 prot_pool → prot_O75110  (extracellular)
   Genes: ATP9A

265. draw_prot_O75116
   160.898 prot_pool → prot_O75116  (extracellular)
   Genes: ROCK2

266. draw_prot_O75147
   206.945 prot_pool → prot_O75147  (extracellular)
   Genes: OBSL1

267. draw_prot_O75185
   103.186 prot_pool → prot_O75185  (extracellular)
   Genes: ATP2C2

268. draw_prot_O75191
   58.3817 prot_pool → prot_O75191  (extracellular)
   Genes: XYLB

269. draw_prot_O75192
   28.353 prot_pool → prot_O75192  (extracellular)
   Genes: PEX11A

270. draw_prot_O75223
   21.0074 prot_pool → prot_O75223  (extracellular)
   Genes: GGCT

271. draw_prot_O75251
   23.5635 prot_pool → prot_O75251  (extracellular)
   Genes: NDUFS7

272. draw_prot_O75306
   52.5453 prot_pool → prot_O75306  (extracellular)
   Genes: NDUFS2

273. draw_prot_O75310
   61.0377 prot_pool → prot_O75310  (extracellular)
   Genes: UGT2B11

274. draw_prot_O75319
   38.9385 prot_pool → prot_O75319  (extracellular)
   Genes: DUSP11

275. draw_prot_O75342
   80.3549 prot_pool → prot_O75342  (extracellular)
   Genes: ALOX12B

276. draw_prot_O75348
   13.7574 prot_pool → prot_O75348  (extracellular)
   Genes: ATP6V1G1

277. draw_prot_O75354
   53.2456 prot_pool → prot_O75354  (extracellular)
   Genes: ENTPD6

278. (No8) (HMR_4134No8)
   1.16713e-06 prot_O75354 + pmet_HMR_4134 → GMP + Pi  (extracellular)
   Genes: ENTPD6

279. (No8) (HMR_4060No8)
   1.16713e-06 prot_O75354 + pmet_HMR_4060 → Pi + UMP  (extracellular)
   Genes: ENTPD6

280. (No18) (HMR_4136No18)
   1.16713e-06 prot_O75354 + pmet_HMR_4136 → GDP + Pi  (extracellular)
   Genes: ENTPD6

281. (No8) (HMR_4342No8)
   1.16713e-06 prot_O75354 + pmet_HMR_4342 → IMP + Pi  (extracellular)
   Genes: ENTPD6

282. (No8) (HMR_8474No8)
   1.16713e-06 prot_O75354 + pmet_HMR_8474 → AMP + 2 Pi  (extracellular)
   Genes: ENTPD6

283. draw_prot_O75355
   59.1045 prot_pool → prot_O75355  (extracellular)
   Genes: ENTPD3

284. (No3) (HMR_4134No3)
   2.67867e-06 prot_O75355 + pmet_HMR_4134 → GMP + Pi  (extracellular)
   Genes: ENTPD3

285. (No2) (HMR_4290No2)
   2.63797e-06 prot_O75355 + pmet_HMR_4290 → IDP + Pi  (extracellular)
   Genes: ENTPD3

286. (No3) (HMR_4060No3)
   3.43359e-06 prot_O75355 + pmet_HMR_4060 → Pi + UMP  (extracellular)
   Genes: ENTPD3

287. (No2) (HMR_4183No2)
   2.09486e-07 prot_O75355 + pmet_HMR_4183 → CMP + Pi  (extracellular)
   Genes: ENTPD3

288. (No2) (HMR_4192No2)
   2.09486e-07 prot_O75355 + pmet_HMR_4192 → CDP + Pi  (extracellular)
   Genes: ENTPD3

289. (No2) (HMR_3999No2)
   3.5935e-06 prot_O75355 + pmet_HMR_3999 → AMP + Pi  (extracellular)
   Genes: ENTPD3

290. (No2) (HMR_4061No2)
   2.68644e-06 prot_O75355 + pmet_HMR_4061 → Pi + UDP  (extracellular)
   Genes: ENTPD3

291. (No11) (HMR_4136No11)
   3.43359e-06 prot_O75355 + pmet_HMR_4136 → GDP + Pi  (extracellular)
   Genes: ENTPD3

292. (No3) (HMR_4342No3)
   3.47657e-06 prot_O75355 + pmet_HMR_4342 → IMP + Pi  (extracellular)
   Genes: ENTPD3

293. (No3) (HMR_8474No3)
   3.22997e-07 prot_O75355 + pmet_HMR_8474 → AMP + 2 Pi  (extracellular)
   Genes: ENTPD3

294. ITP Diphosphohydrolase (No2) (r0181No2)
   2.63797e-06 prot_O75355 + pmet_r0181 → H+ + IDP + Pi  (extracellular)
   Genes: ENTPD3

295. DTDP Diphosphohydrolase (No2) (r0494No2)
   2.09486e-07 prot_O75355 + pmet_r0494 → H+ + Pi + dTMP  (extracellular)
   Genes: ENTPD3

296. DTTP Nucleotidohydrolase (No2) (r0497No2)
   9.77746e-08 prot_O75355 + pmet_r0497 → H+ + Pi + dTDP  (extracellular)
   Genes: ENTPD3

297. ITP Diphosphohydrolase (reversible) (No2) (r0181_REVNo2)
   3.47657e-06 prot_O75355 + pmet_r0181_REV → H2O + ITP  (extracellular)
   Genes: ENTPD3

298. DTDP Diphosphohydrolase (reversible) (No2) (r0494_REVNo2)
   2.09486e-07 prot_O75355 + pmet_r0494_REV → H2O + dTDP  (extracellular)
   Genes: ENTPD3

299. DTTP Nucleotidohydrolase (reversible) (No2) (r0497_REVNo2)
   2.09486e-07 prot_O75355 + pmet_r0497_REV → H2O + dTTP  (extracellular)
   Genes: ENTPD3

300. draw_prot_O75356
   47.5167 prot_pool → prot_O75356  (extracellular)
   Genes: ENTPD5

301. (No5) (HMR_4134No5)
   7.25268e-08 prot_O75356 + pmet_HMR_4134 → GMP + Pi  (extracellular)
   Genes: ENTPD5

302. (No5) (HMR_4060No5)
   7.25268e-08 prot_O75356 + pmet_HMR_4060 → Pi + UMP  (extracellular)
   Genes: ENTPD5

303. (No15) (HMR_4136No15)
   7.25268e-08 prot_O75356 + pmet_HMR_4136 → GDP + Pi  (extracellular)
   Genes: ENTPD5

304. (No5) (HMR_4342No5)
   7.25268e-08 prot_O75356 + pmet_HMR_4342 → IMP + Pi  (extracellular)
   Genes: ENTPD5

305. (No5) (HMR_8474No5)
   7.25268e-08 prot_O75356 + pmet_HMR_8474 → AMP + 2 Pi  (extracellular)
   Genes: ENTPD5